# Phosphotransferase system (PTS) - Arthrobacter alpinus R3.8
KEGG pathway aaq02060
Organism: Arthrobacter alpinus R3.8 (Prokaryotes > Bacteria > Actinomycetota > Arthrobacter)
The steps and any description are KEGG's general ones. This genome's genes are matched to them by orthology.
Class: Environmental Information Processing > Membrane transport

Interactions and regulation (reference wiring, genes placed by orthology):
  Key: -> activation, -| inhibition, => induced expression, =| repressed expression, --- binding, -+- dissociation, ..> indirect effect, -/- lost interaction, ... state change.
  AOC05_15055 [ptsI]/AOC05_00675 [ptsI] -> AOC05_00670 [ptsH]/AOC05_07220 [ptsH]/AOC05_15060 [ptsH] (phosphorylation)
  AOC05_00670 [ptsH]/AOC05_07220 [ptsH]/AOC05_15060 [ptsH] -> the complex of AOC05_12340 [crr] + AOC05_12345 [ptsG]; AOC05_12340 [crr]; the complex of AOC05_00680 [ulaA] + AOC05_00690 [ulaC] + AOC05_00685 [ulaB] (phosphorylation)
  The complex of AOC05_12340 [crr] + AOC05_12345 [ptsG] is linked to D-Glucose 6-phosphate (relation type not given)
  AOC05_12340 [crr] is linked to Maltose 6'-phosphate/D-Glucose 6-phosphate (relation type not given)
  AOC05_12340 [crr] is linked to Arbutin 6-phosphate/Salicin 6-phosphate/6-Phospho-beta-D-glucosyl-(1,4)-D-glucose (relation type not given)
  AOC05_12340 [crr] is linked to N-Acetylmuramic acid 6-phosphate (relation type not given)
  AOC05_12340 [crr] is linked to alpha,alpha'-Trehalose 6-phosphate (relation type not given)
  The complex of AOC05_00680 [ulaA] + AOC05_00690 [ulaC] + AOC05_00685 [ulaB] is linked to L-Ascorbate 6-phosphate (relation type not given)
  AOC05_00670 [ptsH]/AOC05_07220 [ptsH]/AOC05_15060 [ptsH] -> AOC05_16490 [fruA]/AOC05_12425 [fruB] (phosphorylation)
  D-Glucose is linked to the complex of AOC05_12340 [crr] + AOC05_12345 [ptsG] (relation type not given)
  AOC05_16495 [fruK] is linked to beta-D-Fructose 1,6-bisphosphate (relation type not given)
  Maltose/D-Glucose is linked to AOC05_12340 [crr] (relation type not given)
  Arbutin/Salicin/Cellobiose is linked to AOC05_12340 [crr] (relation type not given)
  alpha,alpha-Trehalose is linked to AOC05_12340 [crr] (relation type not given)
  N-Acetylmuramate is linked to AOC05_12340 [crr] (relation type not given)
  Ascorbate is linked to the complex of AOC05_00680 [ulaA] + AOC05_00690 [ulaC] + AOC05_00685 [ulaB] (relation type not given)

Genes:
  AOC05_15055: phosphoenolpyruvate-protein phosphotransferase [K08483; EC 2.7.3.9]
  AOC05_00675: phosphoenolpyruvate-protein phosphotransferase [K08483; EC 2.7.3.9]
  AOC05_00670: phosphotransferase [K02784]
  AOC05_07220: hypothetical protein [K02784]
  AOC05_15060: phosphotransferase [K02784]
  AOC05_12340: hypothetical protein [K02777; EC 2.7.1.-]
  AOC05_12345: hypothetical protein [K02779; EC 2.7.1.199]
  AOC05_00690: PTS ascorbate transporter subunit IIA [K02821; EC 2.7.1.194]
  AOC05_00685: PTS ascorbate transporter subunit IIB [K02822; EC 2.7.1.194]
  AOC05_00680: PTS ascorbate transporter subunit IIC [K03475]
  AOC05_16490: PTS lactose transporter subunit IIC [K02770; EC 2.7.1.202]
  AOC05_12425: PTS fructose transporter subunit IIA [K02768; EC 2.7.1.202]
  AOC05_16495: 1-phosphofructokinase [K00882; EC 2.7.1.56]
